One subsystem of 177416.18 (emmamglass/PATHGENN), a genome-scale metabolic model of Francisella tularensis subsp. tularensis SCHU S4: 3 reactions and 1 gene.
The model file names no subsystems; reactions are grouped by the subsystem or pathway that their identifiers have in BiGG, VMH, KEGG or MetaCyc, so a group may be only a fragment of its pathway.

1. rxn07804, EC 1.-.-.-
   Trinitrotoluene + 2 NADPH + 2 H+ ⇌ 4-Hydroxylamino-2,6-dinitrotoluene + H2O + 2 NADP  (cytosol)
   Genes: ftu:FTT_0304c

2. rxn07807, EC 1.-.-.-
   2 NADH + 2 H+ + Trinitrotoluene ⇌ H2O + 2 NAD + 4-Hydroxylamino-2,6-dinitrotoluene  (cytosol)
   Genes: ftu:FTT_0304c

3. rxn07832, EC 1.-.-.-
   2 NADH + 2 H+ + Trinitrotoluene ⇌ 2-Hydroxylamino-4,6-dinitrotoluene + H2O + 2 NAD  (cytosol)
   Genes: ftu:FTT_0304c

Subsystem: Nitrotoluene degradation